Alanine, aspartate and glutamate metabolism - Mycobacterium tuberculosis RGTB327
KEGG pathway mtg00250
Organism: Mycobacterium tuberculosis RGTB327 (Prokaryotes > Bacteria > Actinomycetota > Mycobacterium)
Genes are placed on KEGG's reference pathway by orthology. The organism may not use every step.
Class: Metabolism > Amino acid metabolism

## GABA (gamma-Aminobutyrate) shunt (module M00027, partly present)
(1) L-Glutamate => 4-Aminobutanoate. Reaction R00261. No gene is listed for this step.
(2) 4-Aminobutanoate <=> Succinate semialdehyde. 4-Aminobutanoate + 2-Oxoglutarate <=> Succinate semialdehyde + L-Glutamate (R01648, EC 2.6.1.19). Catalysed by 4-aminobutyrate aminotransferase / (S)-3-amino-2-methylpropionate transaminase / 5-aminovalerate transaminase: MRGA327_15945.
(3) Succinate semialdehyde => Succinate. Succinate semialdehyde + NAD+ + H2O <=> Succinate + NADH + H+ (R00713, EC 1.2.1.16). Catalysed by succinate-semialdehyde dehydrogenase / glutarate-semialdehyde dehydrogenase: gabD1 (MRGA327_01485), gabD2 (MRGA327_10735). Alternatively: Succinate semialdehyde + NADP+ + H2O <=> Succinate + NADPH + H+ (R00714, EC 1.2.1.16, 1.2.1.79). Catalysed by succinate-semialdehyde dehydrogenase / glutarate-semialdehyde dehydrogenase: gabD1, gabD2.

## Further reactions
- L-Glutamate <=> Ammonia + 2-Oxoglutarate. L-Glutamate + NADP+ + H2O <=> 2-Oxoglutarate + Ammonia + NADPH + H+ (R00248, EC 1.4.1.13). Catalysed by glutamate synthase (NADPH) small chain: gltD (MRGA327_23760).
- L-Glutamine + 2-Oxoglutarate => L-Glutamate. 2 L-Glutamate + NADP+ <=> L-Glutamine + 2-Oxoglutarate + NADPH + H+ (R00114, EC 1.4.1.13). Catalysed by glutamate synthase (NADPH) small chain: gltD.
- L-Glutamate => L-Glutamine. ATP + L-Glutamate + Ammonia <=> ADP + Orthophosphate + L-Glutamine (R00253, EC 6.3.1.2). Catalysed by glutamine synthetase: MRGA327_11600, MRGA327_13720, MRGA327_17535.
- L-Glutamine => Ammonia + L-Glutamate. L-Glutamine + H2O <=> L-Glutamate + Ammonia (R00256, EC 3.5.1.2, 6.3.5.5). Catalysed by carbamoyl-phosphate synthase large subunit: carB (MRGA327_08670); carbamoyl-phosphate synthase small subunit: MRGA327_08665; phosphoribosylformylglycinamidine synthase subunit PurQ / glutaminase: MRGA327_04920.
- L-Glutamine => Carbamoyl phosphate. 2 ATP + L-Glutamine + HCO3- + H2O <=> 2 ADP + Orthophosphate + L-Glutamate + Carbamoyl phosphate (R00575, EC 6.3.5.5). Catalysed by carbamoyl-phosphate synthase large subunit: carB; carbamoyl-phosphate synthase small subunit: MRGA327_08665.
- L-Glutamine => D-Glucosamine 6-phosphate. L-Glutamine + D-Fructose 6-phosphate <=> L-Glutamate + D-Glucosamine 6-phosphate (R00768, EC 2.6.1.16). Catalysed by glutamine---fructose-6-phosphate transaminase (isomerizing): MRGA327_21200.
- L-Glutamine => 5-Phosphoribosylamine. 5-Phosphoribosylamine + Diphosphate + L-Glutamate <=> L-Glutamine + 5-Phospho-alpha-D-ribose 1-diphosphate + H2O (R01072, EC 2.4.2.14). Catalysed by amidophosphoribosyltransferase: MRGA327_05060.
- (S)-1-Pyrroline-5-carboxylate <=> L-Glutamate. (S)-1-Pyrroline-5-carboxylate + NAD+ + 2 H2O <=> L-Glutamate + NADH + H+ (R00707, EC 1.2.1.88). Catalysed by 1-pyrroline-5-carboxylate dehydrogenase: MRGA327_07480.
- (S)-1-Pyrroline-5-carboxylate <=> L-Glutamate. (S)-1-Pyrroline-5-carboxylate + NADP+ + 2 H2O <=> L-Glutamate + NADPH + H+ (R00708, EC 1.2.1.88). Catalysed by 1-pyrroline-5-carboxylate dehydrogenase: MRGA327_07480.
- L-Alanine <=> Pyruvate. L-Alanine + 2-Oxoglutarate <=> Pyruvate + L-Glutamate (R00258, EC 2.6.1.2). Catalysed by alanine-synthesizing transaminase: MRGA327_02130.
- Pyruvate => L-Alanine. L-Alanine + NAD+ + H2O <=> Pyruvate + Ammonia + NADH + H+ (R00396, EC 1.4.1.1). Catalysed by alanine dehydrogenase: MRGA327_17030.
- L-Aspartate => Oxaloacetate. L-Aspartate + H2O + Oxygen <=> Oxaloacetate + Ammonia + Hydrogen peroxide (R00357, EC 1.4.3.16). Catalysed by L-aspartate oxidase: MRGA327_09920.
- L-Asparagine => L-Aspartate. L-Asparagine + H2O <=> L-Aspartate + Ammonia (R00485, EC 3.5.1.1). Catalysed by L-asparaginase: MRGA327_09645.
- L-Aspartate <=> L-Asparagine. ATP + L-Aspartate + L-Glutamine + H2O <=> AMP + Diphosphate + L-Asparagine + L-Glutamate (R00578, EC 6.3.5.4). Catalysed by asparagine synthase (glutamine-hydrolysing): MRGA327_13580.
- N6-(1,2-Dicarboxyethyl)-AMP => Fumarate. N6-(1,2-Dicarboxyethyl)-AMP <=> Fumarate + AMP (R01083, EC 4.3.2.2). Catalysed by adenylosuccinate lyase: MRGA327_04840.
- L-Aspartate => N-(L-Arginino)succinate. ATP + L-Citrulline + L-Aspartate <=> AMP + Diphosphate + N-(L-Arginino)succinate (R01954, EC 6.3.4.5). Catalysed by argininosuccinate synthase: MRGA327_10280.
- N-(L-Arginino)succinate => Fumarate. N-(L-Arginino)succinate <=> Fumarate + L-Arginine (R01086, EC 4.3.2.1). Catalysed by argininosuccinate lyase: MRGA327_10285.
